AGORA2 Mycobacterium abscessus 4S 0726 RA: Vitamin B2 metabolism
Organism: Mycobacterium abscessus 4S 0726 RA
12 reactions and 9 genes.
Reactions are grouped by the subsystem they have in other AGORA2 strains.

reaction | equation | compartment | EC | gene rule | PMID
3,4-Dihydroxy-2-butanone-4-phosphate synthase | D-ribulose 5-phosphate(2-) => 3,4-dihydroxy-2-butanone 4-phosphate + Formate + H+ | cytoplasm | 4.1.99.12 | 1001726.3.2428_6.peg | -
riboflavin synthase | 4-(1-D-Ribitylamino)-5-aminouracil + 3,4-dihydroxy-2-butanone 4-phosphate => 6,7-Dimethyl-8-(1-D-ribityl)lumazine + 2 H2O + phosphate | cytoplasm | 2.5.1.9 | 1001726.3.2427_8.peg | -
riboflavin synthase | 2 6,7-Dimethyl-8-(1-D-ribityl)lumazine => 4-(1-D-Ribitylamino)-5-aminouracil + Riboflavin | cytoplasm | 2.5.1.9 | 1001726.3.2429_10.peg | -
Riboflavin Kinase | ATP + Riboflavin => ADP + FMN + H+ | cytoplasm | 2.7.1.26 | 1001726.3.2733_17_19.peg | -
FMN Adenylyltransferase | ATP + FMN + H+ => FAD + Diphosphate | cytoplasm | 2.7.7.2 | 1001726.3.2733_17_19.peg | -
diaminohydroxyphosphoribosylaminopryrimidine deaminase (25drapp) | 2,5-Diamino-6-(ribosylamino)-4-(3H)-pyrimidinone 5-phosphate + H2O + H+ => 5-Amino-6-(5-phosphoribosylamino)uracil + Ammonium | cytoplasm | 3.5.4.26 | 1001726.3.2440_2_5.peg | -
5-amino-6-(5-phosphoribosylamino)uracil reductase | 5-Amino-6-(5-phosphoribosylamino)uracil + H+ + NADPH => 5-Amino-6-(5-phosphoribitylamino)uracil + NADP+ | cytoplasm | 1.1.1.193 | 1001726.3.2440_2_5.peg | -
pyrimidine phosphatase | 5-Amino-6-(5-phosphoribitylamino)uracil + H2O => 4-(1-D-Ribitylamino)-5-aminouracil + phosphate | cytoplasm | 3.1.3.- | - | -
Ferroxidase | 4 Fe2+ + 4 H+ + O2 => 4 Fe3+ + 2 H2O | cytoplasm | 1.16.3.1 | HJ85_RS01390 or HJ85_RS05545 | -
GTP cyclohydrolase II | GTP + 3 H2O => 2,5-Diamino-6-hydroxy-4-(5-phosphoribosylamino)-pyrimidine + Formate + 2 H+ + Diphosphate | cytoplasm | 3.5.4.25 | 1001726.3.2428_6.peg | -
diaminohydroxyphosphoribosylaminopyrimidine deaminase | 2,5-Diamino-6-hydroxy-4-(5-phosphoribosylamino)-pyrimidine + H2O + H+ => 5-Amino-6-(5-phosphoribosylamino)uracil + Ammonium | cytoplasm | 3.5.4.26 | HJ85_RS11175 and HJ85_RS11175 | -
GTP diphosphokinase | ATP + GTP => AMP + Guanosine 3-diphosphate 5-triphosphate + H+ | cytoplasm | 2.7.6.5 | HJ85_RS10840 | -